Pathway: Citrate cycle (TCA cycle) - Cycloclasticus sp. PY97N
KEGG pathway cyy00020
Organism: Cycloclasticus sp. PY97N (Prokaryotes > Bacteria > other Gammaproteobacteria > Cycloclasticus)
Genes are placed on KEGG's reference pathway by orthology. The organism may not use every step.
Only part of this genome's gene assignments is listed here.
Class: Metabolism > Carbohydrate metabolism

The citrate cycle (TCA cycle, Krebs cycle) is an important aerobic pathway for the final steps of the oxidation of carbohydrates and fatty acids. The cycle starts with acetyl-CoA, the activated form of acetate, derived from glycolysis and pyruvate oxidation for carbohydrates and from beta oxidation of fatty acids. The two-carbon acetyl group in acetyl-CoA is transferred to the four-carbon compound of oxaloacetate to form the six-carbon compound of citrate. In a series of reactions two carbons in citrate are oxidized to CO2 and the reaction pathway supplies NADH for use in the oxidative phosphorylation and other metabolic processes. The pathway also supplies important precursor metabolites including 2-oxoglutarate. At the end of the cycle the remaining four-carbon part is transformed back to oxaloacetate. According to the genome sequence data, many organisms seem to lack genes for the full cycle, but contain genes for specific segments.

Citrate cycle, second carbon oxidation, 2-oxoglutarate => oxaloacetate (module M00011, complete in this genome):
1. 2-Oxoglutarate + Enzyme N6-(lipoyl)lysine => [Dihydrolipoyllysine-residue succinyltransferase] S-succinyldihydrolipoyllysine. 2-Oxoglutarate + Thiamin diphosphate <=> 3-Carboxy-1-hydroxypropyl-ThPP + CO2 (R00621, EC 1.2.4.2). Catalysed by 2-oxoglutarate dehydrogenase E1 component: sucA (CPC19_05710). Then: 3-Carboxy-1-hydroxypropyl-ThPP + Enzyme N6-(lipoyl)lysine <=> [Dihydrolipoyllysine-residue succinyltransferase] S-succinyldihydrolipoyllysine + Thiamin diphosphate (R03316, EC 1.2.4.2). Catalysed by 2-oxoglutarate dehydrogenase E1 component: sucA. Alternatively: 2-Oxoglutarate + Enzyme N6-(lipoyl)lysine <=> [Dihydrolipoyllysine-residue succinyltransferase] S-succinyldihydrolipoyllysine + CO2 (R01700, EC 1.2.4.2). Catalysed by 2-oxoglutarate dehydrogenase E1 component: sucA.
2. [Dihydrolipoyllysine-residue succinyltransferase] S-succinyldihydrolipoyllysine <=> Succinyl-CoA + Enzyme N6-(dihydrolipoyl)lysine. Reaction R02570.
3. Enzyme N6-(dihydrolipoyl)lysine <=> Enzyme N6-(lipoyl)lysine. Enzyme N6-(dihydrolipoyl)lysine + NAD+ <=> Enzyme N6-(lipoyl)lysine + NADH + H+ (R07618, EC 1.8.1.4). Catalysed by dihydrolipoyl dehydrogenase: lpdA (CPC19_03295), lpdA (CPC19_05700).
4. Succinyl-CoA <=> Succinate. ATP + Succinate + CoA <=> ADP + Orthophosphate + Succinyl-CoA (R00405, EC 6.2.1.5). Catalysed by succinyl-CoA synthetase alpha subunit: CPC19_11635; succinyl-CoA synthetase beta subunit: CPC19_11640.
5. Succinate <=> Fumarate. Quinone + Succinate <=> Hydroquinone + Fumarate (R02164, EC 1.3.5.1). Catalysed by succinate dehydrogenase flavoprotein subunit: CPC19_07385; succinate dehydrogenase iron-sulfur subunit: CPC19_07380; succinate dehydrogenase cytochrome b subunit: sdhC (CPC19_07395); succinate dehydrogenase membrane anchor subunit: sdhD (CPC19_07390).
6. Fumarate <=> (S)-Malate. Reaction R01082.
7. (S)-Malate => Oxaloacetate. Reaction R00342 or R00361.

Pyruvate oxidation, pyruvate => acetyl-CoA (module M00307, complete in this genome):
1. Pyruvate + Thiamin diphosphate => 2-(alpha-Hydroxyethyl)thiamine diphosphate. Pyruvate + Thiamin diphosphate <=> 2-(alpha-Hydroxyethyl)thiamine diphosphate + CO2 (R00014, EC 1.2.4.1). Catalysed by pyruvate dehydrogenase E1 component: aceE (CPC19_03285).
2. 2-(alpha-Hydroxyethyl)thiamine diphosphate + Enzyme N6-(lipoyl)lysine <=> [Dihydrolipoyllysine-residue acetyltransferase] S-acetyldihydrolipoyllysine + Thiamin diphosphate (R03270, EC 1.2.4.1). Catalysed by pyruvate dehydrogenase E1 component: aceE.
3. [Dihydrolipoyllysine-residue acetyltransferase] S-acetyldihydrolipoyllysine <=> Acetyl-CoA + Enzyme N6-(dihydrolipoyl)lysine. Acetyl-CoA + Enzyme N6-(dihydrolipoyl)lysine <=> CoA + [Dihydrolipoyllysine-residue acetyltransferase] S-acetyldihydrolipoyllysine (R02569, EC 2.3.1.12). Catalysed by pyruvate dehydrogenase E2 component (dihydrolipoyllysine-residue acetyltransferase): aceF (CPC19_03290).
* Alternative to steps 1-3: Pyruvate => Acetyl-CoA. Pyruvate + CoA + NAD+ <=> Acetyl-CoA + CO2 + NADH + H+ (R00209, EC 1.2.1.104). Catalysed by pyruvate dehydrogenase E1 component: aceE; dihydrolipoyl dehydrogenase: lpdA; pyruvate dehydrogenase E2 component (dihydrolipoyllysine-residue acetyltransferase): aceF.
4. Enzyme N6-(dihydrolipoyl)lysine <=> Enzyme N6-(lipoyl)lysine. Reaction R07618 (lpdA), as in step 3 of module M00011.

Citrate cycle, first carbon oxidation, oxaloacetate => 2-oxoglutarate (module M00010, complete in this genome):
1. Oxaloacetate + Acetyl-CoA <=> Citrate. Citrate + CoA <=> Acetyl-CoA + H2O + Oxaloacetate (R00351, EC 2.3.3.1, 2.3.3.5). Catalysed by citrate synthase: CPC19_05690; 2-methylcitrate synthase: CPC19_00030.
2. Citrate <=> Isocitrate. Citrate <=> cis-Aconitate + H2O (R01325, EC 4.2.1.3). Catalysed by aconitate hydratase 2 / 2-methylisocitrate dehydratase: acnB (CPC19_07245). Then: Isocitrate <=> cis-Aconitate + H2O (R01900, EC 4.2.1.3). Catalysed by aconitate hydratase 2 / 2-methylisocitrate dehydratase: acnB. Alternatively: Citrate <=> Isocitrate (R01324, EC 4.2.1.3). Catalysed by aconitate hydratase 2 / 2-methylisocitrate dehydratase: acnB.
3. Isocitrate => 2-Oxoglutarate. Reaction R01899 then R00268 or R00267 or R00709.

Further reactions:
* Oxaloacetate => Phosphoenolpyruvate. ATP + Oxaloacetate <=> ADP + Phosphoenolpyruvate + CO2 (R00341, EC 4.1.1.49). Catalysed by phosphoenolpyruvate carboxykinase (ATP): pckA (CPC19_05610).

Modules complete in this genome:
* Citrate cycle, first carbon oxidation, oxaloacetate => 2-oxoglutarate (M00010)
* Citrate cycle, second carbon oxidation, 2-oxoglutarate => oxaloacetate (M00011)
* Pyruvate oxidation, pyruvate => acetyl-CoA (M00307)
